Pathway: Homologous recombination - Pseudomonas aeruginosa PA1R
KEGG pathway paer03440
Organism: Pseudomonas aeruginosa PA1R (Prokaryotes > Bacteria > other Gammaproteobacteria > Pseudomonas)
Projected from a reference pathway through KEGG orthologs, so not all of it need apply to this organism.
Class: Genetic Information Processing > Replication and repair

Genes:
- PA1R_gp1581: Single-stranded-DNA-specific exonuclease RecJ [K07462; EC 3.1.-.-]
- PA1R_gp2123: Single-stranded DNA-binding protein [K03111]
- PA1R_gp4571: Single-stranded DNA-binding protein [K03111]
- PA1R_gp3514: DNA recombination and repair protein RecF [K03629]
- PA1R_gp4265: DNA recombination and repair protein RecO [K03584]
- PA1R_gp5116: Recombination protein RecR [K06187]
- PA1R_gp1435: RecA protein [K03553]
- PA1R_gp3427: DNA polymerase I [K02335; EC 2.7.7.7]
- PA1R_gp4493: Holliday junction DNA helicase RuvA [K03550]
- PA1R_gp4494: Holliday junction DNA helicase RuvB [K03551; EC 5.6.2.4]
- PA1R_gp4492: Crossover junction endodeoxyribonuclease RuvC [K01159; EC 3.1.21.10]
- PA1R_gp3276: ATP-dependent DNA helicase RecG [K03655; EC 5.6.2.4]
- PA1R_gp2181: Exodeoxyribonuclease V beta chain [K03582; EC 3.1.11.5]
- PA1R_gp2182: Exodeoxyribonuclease V gamma chain [K03583; EC 3.1.11.5]
- PA1R_gp2180: Exodeoxyribonuclease V alpha chain [K03581; EC 3.1.11.5]
- PA1R_gp1457: DNA polymerase III alpha subunit [K02337; EC 2.7.7.7]
- PA1R_gp3513: DNA polymerase III beta subunit [K02338; EC 2.7.7.7]
- PA1R_gp5114: DNA polymerase III subunits gamma and tau [K02343; EC 2.7.7.7]
- PA1R_gp1880: DNA polymerase III delta subunit [K02340; EC 2.7.7.7]
- PA1R_gp0794: DNA polymerase III delta prime subunit [K02341; EC 2.7.7.7]
- PA1R_gp1062: DNA polymerase III epsilon subunit [K02342; EC 2.7.7.7]
- PA1R_gp5441: DNA polymerase III epsilon subunit [K02342; EC 2.7.7.7]
- PA1R_gp1726: DNA polymerase III chi subunit [K02339; EC 2.7.7.7]
- PA1R_gp2976: Helicase PriA essential for oriC/DnaA-independent DNA replication [K04066; EC 5.6.2.4]
